One subsystem of 698950.3 (emmamglass/Gardnerella_Pangenome), a genome-scale metabolic model of Gardnerella vaginalis 284V: 6 reactions and 14 genes.
The model file names no subsystems; reactions are grouped by the subsystem or pathway that their identifiers have in BiGG, VMH, KEGG or MetaCyc, so a group may be only a fragment of its pathway.
Gene identifiers with a prefix, such as tsm:ASU32_13775, appear to be sequence matches in KEGG and can belong to other species.

1. Hydrogen selenide:NADP+ oxidoreductase, EC 1.8.1.-, 1.8.1.9
   Selenite + 3 NADPH + 4 H+ <-> Selenide + 3 H2O + 3 NADP  (cytosol)
   Genes: tsm:ASU32_13775 or cmr:Cycma_1744 or tvo:TVG1183005 or gvg:HMPREF0421_20118

2. CHLREDRAFT_179884 aminotransferase-like protein [SP:A8JGE3_CHLRE], EC 4.4.1.16
   Selenocysteine + AH2 <-> L-Alanine + Selenide + A  (cytosol)
   Genes: cuj:CUL131002_1183c or gvh:HMPREF9231_1026 or rvi:RVIR1_05940

3. methaneselenol:NADP+ oxidoreductase, EC 1.8.1.9
   Methylselenic acid + 2 NADPH + 3 H+ <-> Methaneselenol + 2 H2O + 2 NADP  (cytosol)
   Genes: tsm:ASU32_13775 or cmr:Cycma_1744 or tvo:TVG1183005 or gvg:HMPREF0421_20118

4. ATP:selenate adenylyltransferase, EC 2.7.7.4
   Selenate + ATP <-> PPi + Adenylylselenate  (cytosol)
   Genes: aol:S58_11700 or gak:X907_0578 or abq:ABAZ39_06030 or rpe:RPE_1761

5. 5-methyltetrahydropteroyltri-L-glutamate:L-selenohomocysteine Se-methyltransferase, EC 2.1.1.13, 2.1.1.14
   5-Methyltetrahydropteroyltri-L-glutamate + Selenohomocysteine <-> Tetrahydropteroyltri-L-glutamate + Selenomethionine  (cytosol)
   Genes: daa:AKL17_2636 or gvh:HMPREF9231_0819

6. Selenomethionine:tRNAMet ligase (AMP-forming), EC 6.1.1.10
   ATP + 2 H+ + Selenomethionine + tRNA(Met) <-> Selenomethionyl-tRNA(Met) + PPi + AMP  (cytosol)
   Genes: gvg:HMPREF0421_20283

Genes: tsm:ASU32_13775, cmr:Cycma_1744, tvo:TVG1183005, gvg:HMPREF0421_20118, aol:S58_11700, gak:X907_0578, abq:ABAZ39_06030, rpe:RPE_1761, cuj:CUL131002_1183c, gvh:HMPREF9231_1026, rvi:RVIR1_05940, daa:AKL17_2636, gvh:HMPREF9231_0819, gvg:HMPREF0421_20283

Subsystem: Selenocompound metabolism